Cardiolipin Biosynthesis CL(16:1(9Z)/20:2(11Z,14Z)/20:3(11Z,14Z,17Z)/18:4(6Z,9Z,12Z,15Z)) (SMP0285022)

Organism: Mus musculus
Category: Metabolite Pathway / Metabolic

Description:
Cardiolipin (CL) is an important component of the inner mitochondrial membrane where it constitutes about 20% of the total lipid composition. It is essential for the optimal function of numerous enzymes that are involved in mitochondrial energy metabolism (Wikipedia). Cardiolipin biosynthesis occurs mainly in the mitochondria, but there also exists an alternative synthesis route for CDP-diacylglycerol that takes place in the endoplasmic reticulum. This second route may supplement this pathway. All membrane-localized enzymes are coloured dark green in the image. First, dihydroxyacetone phosphate (or glycerone phosphate) from glycolysis is used by the cytosolic enzyme glycerol-3-phosphate dehydrogenase [NAD(+)] to synthesize sn-glycerol 3-phosphate. Second, the mitochondrial outer membrane enzyme glycerol-3-phosphate acyltransferase esterifies an acyl-group to the sn-1 position of sn-glycerol 3-phosphate to form 1-acyl-sn-glycerol 3-phosphate (lysophosphatidic acid or LPA). Third, the enzyme 1-acyl-sn-glycerol-3-phosphate acyltransferase converts LPA into phosphatidic acid (PA or 1,2-diacyl-sn-glycerol 3-phosphate) by esterifying an acyl-group to the sn-2 position of the glycerol backbone. PA is then transferred to the inner mitochondrial membrane to continue cardiolipin synthesis. Fourth, magnesium-dependent phosphatidate cytidylyltransferase catalyzes the conversion of PA into CDP-diacylglycerol. Fifth, CDP-diacylglycerol--glycerol-3-phosphate 3-phosphatidyltransferase synthesizes phosphatidylglycerophosphate (PGP). Sixth, phosphatidylglycerophosphatase and protein-tyrosine phosphatase dephosphorylates PGP to form phosphatidylglycerol (PG). Last, cardiolipin synthase catalyzes the synthesis of cardiolipin by transferring a phosphatidyl group from a second CDP-diacylglycerol to PG. It requires a divalent metal cation cofactor.

Proteins:
Glycerol-3-phosphate dehydrogenase [NAD(+)], cytoplasmic (Gpd1, P13707); Glycerol-3-phosphate dehydrogenase [NAD(+)], cytoplasmic (Gpd1, Q5DTS5); 1-Acyl-sn-glycerol-3-phosphate acyltransferase epsilon (Agpat5, Q9D1E8); 1-acyl-sn-glycerol-3-phosphate acyltransferase epsilon (Agpat5, Q8CGN6); Phosphatidate cytidylyltransferase 2 (Cds2, Q99L43); Phosphatidate cytidylyltransferase 2 (Cds2, Q6NSU1); CDP-diacylglycerol--glycerol-3-phosphate 3-phosphatidyltransferase, mitochondrial (Pgs1, Q8BHF7); CDP-diacylglycerol--glycerol-3-phosphate 3-phosphatidyltransferase, mitochondrial (Pgs1, Q8R4R7); Phosphatidylglycerophosphatase and protein-tyrosine phosphatase 1 (Ptpmt1, Q66GT5); Phosphatidylglycerophosphatase and protein-tyrosine phosphatase 1 (Ptpmt1, Q9D622); Glycerol-3-phosphate acyltransferase; Cardiolipin synthase

Genes in the diagram:
Gpam, Crls1

Metabolites:
Coenzyme A; Cytidine monophosphate; Cytidine triphosphate; Dihydroxyacetone phosphate; Eicosadienoyl-CoA; Glycerol 3-phosphate; Hydrogen Ion; LysoPA(16:1(9Z)/0:0); NAD; NADH; PA(16:1(9Z)/20:2(11Z,14Z)); PG(16:0/16:0); Phosphate; Pyrophosphate; Water

Reactions among these elements:
1. Dihydroxyacetone phosphate + NADH => Glycerol 3-phosphate + NAD; catalyst: Glycerol-3-phosphate dehydrogenase [NAD(+)], cytoplasmic (Gpd1)
2. LysoPA(16:1(9Z)/0:0) + Eicosadienoyl-CoA => Coenzyme A + PA(16:1(9Z)/20:2(11Z,14Z)); catalyst: 1-Acyl-sn-glycerol-3-phosphate acyltransferase epsilon

References:
PMID 3027100, PMID 3755721, PMID 3015943, PMID 1721057, PMID 16682971, PMID 16141072